One subsystem of 1496.5986.PATRIC.KEGGprot.bhi (csbl/cdifficile_diet_interactions), a genome-scale metabolic model of an organism or community that the file does not name: 4 reactions and 4 genes.
The model file names no subsystems; reactions are grouped by the subsystem or pathway that their identifiers have in BiGG, VMH, KEGG or MetaCyc, so a group may be only a fragment of its pathway.
Gene identifiers with a prefix, such as cdf:CD630_26780, appear to be sequence matches in KEGG and can belong to other species.

1. Butanoyl-CoA:acetoacetate CoA-transferase, EC 2.8.3.9
   Acetoacetate + Butyryl-CoA <-> Acetoacetyl-CoA + Butyrate  (cytosol)
   Genes: cdf:CD630_26780 or cdc:CD196_2518

2. L-Lysine 2,3-aminomutase, EC 5.4.3.2
   L-Lysine <-> L-beta-Lysine  (cytosol)
   Genes: tli:Tlie_1391

3. 2,5-Diaminohexanoate:NAD+ oxidoreductase (deaminating), EC 1.4.1.12
   2,5-Diaminohexanoate + H2O + NAD <-> 2-Amino-5-oxohexanoate + NADH + NH3 + H+  (cytosol)
   Genes: cdf:CD630_04420

4. 2,5-Diaminohexanoate:NADP+ oxidoreductase (deaminating), EC 1.4.1.12
   H2O + NADP + 2,5-Diaminohexanoate <-> NADPH + NH3 + H+ + 2-Amino-5-oxohexanoate  (cytosol)
   Genes: cdf:CD630_04420

Genes: cdf:CD630_26780, cdc:CD196_2518, tli:Tlie_1391, cdf:CD630_04420

Subsystem: Lysine degradation